1262824.0 (lanl/friendlyNets): D-Glutamine and D-glutamate metabolism
Organism: Clostridium sp. CAG:58
3 reactions and 3 genes.
The model file names no subsystems; reactions are grouped by the subsystem or pathway that their identifiers have in BiGG, VMH, KEGG or MetaCyc, so a group may be only a fragment of its pathway.

1. UDP-N-acetylmuramate:L-alanine ligase (ADP-forming) (rxn02286_c0), EC 6.3.2.8
   UDP-MurNAc + ATP + L-Alanine => UDP-N-acetylmuramoyl-L-alanine + ADP + Phosphate + H+  (cytosol)
   Genes: CDC49215.1

2. UDP-N-acetylmuramoyl-L-alanine:D-glutamate ligase(ADP-forming) (rxn02008_c0), EC 6.3.2.9
   ATP + D-Glutamate + UDP-N-acetylmuramoyl-L-alanine => ADP + Phosphate + H+ + UDP-N-acetylmuramoyl-L-alanyl-D-glutamate  (cytosol)
   Genes: CDC48590.1

3. glutamate racemase (rxn00193_c0), EC 5.1.1.3
   L-Glutamate <=> D-Glutamate  (cytosol)
   Genes: CDC49954.1

Genes: CDC49215.1, CDC48590.1, CDC49954.1